Pathway: Biosynthesis of amino acids - Rubrobacter xylanophilus
KEGG pathway rxy01230
Organism: Rubrobacter xylanophilus (Prokaryotes > Bacteria > Actinomycetota > Rubrobacter)
Derived from the reference map by orthology, which does not show that the pathway is active here.
Class: Pathway map

## Lysine biosynthesis, succinyl-DAP pathway, aspartate => lysine (module M00016, complete in this genome)
1. L-Aspartate => 4-Phospho-L-aspartate. ATP + L-Aspartate <=> ADP + 4-Phospho-L-aspartate (R00480, EC 2.7.2.4). Catalysed by aspartate kinase: Rxyl_0098, Rxyl_1090.
2. 4-Phospho-L-aspartate => L-Aspartate 4-semialdehyde. L-Aspartate 4-semialdehyde + Orthophosphate + NADP+ <=> 4-Phospho-L-aspartate + NADPH + H+ (R02291, EC 1.2.1.11). Catalysed by aspartate-semialdehyde dehydrogenase: Rxyl_1092.
3. L-Aspartate 4-semialdehyde => (2S,4S)-4-Hydroxy-2,3,4,5-tetrahydrodipicolinate. L-Aspartate 4-semialdehyde + Pyruvate <=> (2S,4S)-4-Hydroxy-2,3,4,5-tetrahydrodipicolinate + H2O (R10147, EC 4.3.3.7). Catalysed by 4-hydroxy-tetrahydrodipicolinate synthase: Rxyl_0097, Rxyl_0325.
4. (2S,4S)-4-Hydroxy-2,3,4,5-tetrahydrodipicolinate => 2,3,4,5-Tetrahydrodipicolinate. 2,3,4,5-Tetrahydrodipicolinate + NAD+ + H2O <=> (2S,4S)-4-Hydroxy-2,3,4,5-tetrahydrodipicolinate + NADH + H+ (R04198, EC 1.17.1.8). Catalysed by 4-hydroxy-tetrahydrodipicolinate reductase: Rxyl_0096. Alternatively: 2,3,4,5-Tetrahydrodipicolinate + NADP+ + H2O <=> (2S,4S)-4-Hydroxy-2,3,4,5-tetrahydrodipicolinate + NADPH + H+ (R04199, EC 1.17.1.8). Catalysed by 4-hydroxy-tetrahydrodipicolinate reductase: Rxyl_0096.
5. 2,3,4,5-Tetrahydrodipicolinate => N-Succinyl-2-L-amino-6-oxoheptanedioate. Succinyl-CoA + 2,3,4,5-Tetrahydrodipicolinate + H2O <=> CoA + N-Succinyl-2-L-amino-6-oxoheptanedioate (R04365, EC 2.3.1.117). Catalysed by 2,3,4,5-tetrahydropyridine-2,6-dicarboxylate N-succinyltransferase: Rxyl_0073.
6. N-Succinyl-2-L-amino-6-oxoheptanedioate => N-Succinyl-LL-2,6-diaminoheptanedioate. N-Succinyl-LL-2,6-diaminoheptanedioate + 2-Oxoglutarate <=> N-Succinyl-2-L-amino-6-oxoheptanedioate + L-Glutamate (R04475, EC 2.6.1.17). Catalysed by acetylornithine/N-succinyldiaminopimelate aminotransferase: Rxyl_2888.
7. N-Succinyl-LL-2,6-diaminoheptanedioate => LL-2,6-Diaminoheptanedioate. N-Succinyl-LL-2,6-diaminoheptanedioate + H2O <=> Succinate + LL-2,6-Diaminoheptanedioate (R02734, EC 3.5.1.18). Catalysed by succinyl-diaminopimelate desuccinylase: Rxyl_0072, Rxyl_1635, Rxyl_2475.
8. LL-2,6-Diaminoheptanedioate <=> meso-2,6-Diaminoheptanedioate (R02735, EC 5.1.1.7). Catalysed by diaminopimelate epimerase: Rxyl_0095.
9. meso-2,6-Diaminoheptanedioate => L-Lysine. meso-2,6-Diaminoheptanedioate <=> L-Lysine + CO2 (R00451, EC 4.1.1.20). Catalysed by diaminopimelate decarboxylase: Rxyl_0075.

## Histidine biosynthesis, PRPP => histidine (module M00026, complete in this genome)
1. 5-Phospho-alpha-D-ribose 1-diphosphate => 1-(5-Phospho-D-ribosyl)-ATP. 1-(5-Phospho-D-ribosyl)-ATP + Diphosphate <=> ATP + 5-Phospho-alpha-D-ribose 1-diphosphate (R01071, EC 2.4.2.17). Catalysed by ATP phosphoribosyltransferase: Rxyl_1101; ATP phosphoribosyltransferase regulatory subunit: Rxyl_1100.
2. 1-(5-Phospho-D-ribosyl)-ATP => Phosphoribosyl-AMP. 1-(5-Phospho-D-ribosyl)-ATP + H2O <=> Phosphoribosyl-AMP + Diphosphate (R04035, EC 3.6.1.31). Catalysed by phosphoribosyl-AMP cyclohydrolase / phosphoribosyl-ATP pyrophosphohydrolase: Rxyl_2116.
3. Phosphoribosyl-AMP => 5-(5-Phospho-D-ribosylaminoformimino)-1-(5-phosphoribosyl)-imidazole-4-carboxamide. Phosphoribosyl-AMP + H2O <=> 5-(5-Phospho-D-ribosylaminoformimino)-1-(5-phosphoribosyl)-imidazole-4-carboxamide (R04037, EC 3.5.4.19). Catalysed by phosphoribosyl-AMP cyclohydrolase / phosphoribosyl-ATP pyrophosphohydrolase: Rxyl_2116.
4. 5-(5-Phospho-D-ribosylaminoformimino)-1-(5-phosphoribosyl)-imidazole-4-carboxamide <=> N-(5'-Phospho-D-1'-ribulosylformimino)-5-amino-1-(5''-phospho-D-ribosyl)-4-imidazolecarboxamide (R04640, EC 5.3.1.16). Catalysed by phosphoribosylformimino-5-aminoimidazole carboxamide ribotide isomerase: Rxyl_1105.
5. N-(5'-Phospho-D-1'-ribulosylformimino)-5-amino-1-(5''-phospho-D-ribosyl)-4-imidazolecarboxamide => D-erythro-1-(Imidazol-4-yl)glycerol 3-phosphate. N-(5'-Phospho-D-1'-ribulosylformimino)-5-amino-1-(5''-phospho-D-ribosyl)-4-imidazolecarboxamide + L-Glutamine <=> D-erythro-1-(Imidazol-4-yl)glycerol 3-phosphate + 1-(5'-Phosphoribosyl)-5-amino-4-imidazolecarboxamide + L-Glutamate (R04558, EC 4.3.2.10). Catalysed by imidazole glycerol-phosphate synthase subunit HisF: Rxyl_2117; imidazole glycerol-phosphate synthase subunit HisH: Rxyl_1104.
6. D-erythro-1-(Imidazol-4-yl)glycerol 3-phosphate => 3-(Imidazol-4-yl)-2-oxopropyl phosphate. D-erythro-1-(Imidazol-4-yl)glycerol 3-phosphate <=> 3-(Imidazol-4-yl)-2-oxopropyl phosphate + H2O (R03457, EC 4.2.1.19). Catalysed by imidazoleglycerol-phosphate dehydratase: Rxyl_1103.
7. 3-(Imidazol-4-yl)-2-oxopropyl phosphate => L-Histidinol phosphate. L-Histidinol phosphate + 2-Oxoglutarate <=> 3-(Imidazol-4-yl)-2-oxopropyl phosphate + L-Glutamate (R03243, EC 2.6.1.9). Catalysed by histidinol-phosphate aminotransferase: Rxyl_0726.
8. L-Histidinol phosphate => L-Histidinol. L-Histidinol phosphate + H2O <=> L-Histidinol + Orthophosphate (R03013, EC 3.1.3.15). Catalysed by histidinol-phosphatase (PHP family): Rxyl_2572; histidinol-phosphatase: Rxyl_0695.
9. L-Histidinol => L-Histidinal. L-Histidinol + NAD+ <=> L-Histidinal + NADH + H+ (R03012, EC 1.1.1.23). Catalysed by histidinol dehydrogenase: Rxyl_1102.
10. L-Histidinal => L-Histidine. L-Histidinal + H2O + NAD+ <=> L-Histidine + NADH + H+ (R01163, EC 1.1.1.23). Catalysed by histidinol dehydrogenase: Rxyl_1102.

## Shikimate pathway, phosphoenolpyruvate + erythrose-4P => chorismate (module M00022, complete in this genome)
1. Phosphoenolpyruvate + D-Erythrose 4-phosphate => 2-Dehydro-3-deoxy-D-arabino-heptonate 7-phosphate. Phosphoenolpyruvate + D-Erythrose 4-phosphate + H2O <=> 2-Dehydro-3-deoxy-D-arabino-heptonate 7-phosphate + Orthophosphate (R01826, EC 2.5.1.54). Catalysed by 3-deoxy-7-phosphoheptulonate synthase: Rxyl_0960; 3-deoxy-7-phosphoheptulonate synthase: Rxyl_0728.
2. 2-Dehydro-3-deoxy-D-arabino-heptonate 7-phosphate => 3-Dehydroquinate. 2-Dehydro-3-deoxy-D-arabino-heptonate 7-phosphate <=> 3-Dehydroquinate + Orthophosphate (R03083, EC 4.2.3.4). Catalysed by 3-dehydroquinate synthase: Rxyl_1459.
3. 3-Dehydroquinate => 3-Dehydroshikimate. 3-Dehydroquinate <=> 3-Dehydroshikimate + H2O (R03084, EC 4.2.1.10). Catalysed by 3-dehydroquinate dehydratase II: Rxyl_1588.
4. 3-Dehydroshikimate => Shikimate. Shikimate + NADP+ <=> 3-Dehydroshikimate + NADPH + H+ (R02413, EC 1.1.1.25). Catalysed by shikimate dehydrogenase: Rxyl_1362.
5. Shikimate => Shikimate 3-phosphate. ATP + Shikimate <=> ADP + Shikimate 3-phosphate (R02412, EC 2.7.1.71). Catalysed by shikimate kinase: Rxyl_1460.
6. Shikimate 3-phosphate => 5-O-(1-Carboxyvinyl)-3-phosphoshikimate. Phosphoenolpyruvate + Shikimate 3-phosphate <=> Orthophosphate + 5-O-(1-Carboxyvinyl)-3-phosphoshikimate (R03460, EC 2.5.1.19). Catalysed by 3-phosphoshikimate 1-carboxyvinyltransferase: Rxyl_1441.
7. 5-O-(1-Carboxyvinyl)-3-phosphoshikimate => Chorismate. 5-O-(1-Carboxyvinyl)-3-phosphoshikimate <=> Chorismate + Orthophosphate (R01714, EC 4.2.3.5). Catalysed by chorismate synthase: Rxyl_1461.

## Tryptophan biosynthesis, chorismate => tryptophan (module M00023, complete in this genome)
1. Chorismate => Anthranilate. Chorismate + Ammonia <=> Anthranilate + Pyruvate + H2O (R00985, EC 4.1.3.27). Catalysed by anthranilate synthase component I: Rxyl_2115; anthranilate synthase component II: Rxyl_2096. Alternatively: Chorismate + L-Glutamine <=> Anthranilate + Pyruvate + L-Glutamate (R00986, EC 4.1.3.27). Catalysed by anthranilate synthase component I: Rxyl_2115; anthranilate synthase component II: Rxyl_2096.
2. Anthranilate => N-(5-Phospho-D-ribosyl)anthranilate. N-(5-Phospho-D-ribosyl)anthranilate + Diphosphate <=> Anthranilate + 5-Phospho-alpha-D-ribose 1-diphosphate (R01073, EC 2.4.2.18). Catalysed by anthranilate phosphoribosyltransferase: Rxyl_2095.
3. N-(5-Phospho-D-ribosyl)anthranilate <=> 1-(2-Carboxyphenylamino)-1-deoxy-D-ribulose 5-phosphate (R03509, EC 5.3.1.24). Catalysed by phosphoribosylanthranilate isomerase: Rxyl_2091.
4. 1-(2-Carboxyphenylamino)-1-deoxy-D-ribulose 5-phosphate => Indoleglycerol phosphate. 1-(2-Carboxyphenylamino)-1-deoxy-D-ribulose 5-phosphate <=> Indoleglycerol phosphate + CO2 + H2O (R03508, EC 4.1.1.48). Catalysed by indole-3-glycerol phosphate synthase: Rxyl_2094.
5. Indoleglycerol phosphate => L-Tryptophan. L-Serine + Indoleglycerol phosphate <=> L-Tryptophan + D-Glyceraldehyde 3-phosphate + H2O (R02722, EC 4.2.1.20). Catalysed by tryptophan synthase alpha chain: Rxyl_2089; tryptophan synthase beta chain: Rxyl_2090; tryptophan synthase beta chain: Rxyl_0305.

## Ornithine biosynthesis, glutamate => ornithine (module M00028, complete in this genome)
1. L-Glutamate => N-Acetyl-L-glutamate. Acetyl-CoA + L-Glutamate <=> CoA + N-Acetyl-L-glutamate (R00259, EC 2.3.1.1). Catalysed by amino-acid N-acetyltransferase: Rxyl_2877; glutamate N-acetyltransferase / amino-acid N-acetyltransferase: Rxyl_2886.
2. N-Acetyl-L-glutamate => N-Acetyl-L-glutamate 5-phosphate. ATP + N-Acetyl-L-glutamate <=> ADP + N-Acetyl-L-glutamate 5-phosphate (R02649, EC 2.7.2.8). Catalysed by acetylglutamate kinase: Rxyl_2887.
3. N-Acetyl-L-glutamate 5-phosphate => N-Acetyl-L-glutamate 5-semialdehyde. N-Acetyl-L-glutamate 5-semialdehyde + Orthophosphate + NADP+ <=> N-Acetyl-L-glutamate 5-phosphate + NADPH + H+ (R03443, EC 1.2.1.38). Catalysed by N-acetyl-gamma-glutamyl-phosphate reductase: Rxyl_2885.
4. N-Acetyl-L-glutamate 5-semialdehyde => N-Acetylornithine. N-Acetylornithine + 2-Oxoglutarate <=> N-Acetyl-L-glutamate 5-semialdehyde + L-Glutamate (R02283, EC 2.6.1.11). Catalysed by acetylornithine/N-succinyldiaminopimelate aminotransferase: Rxyl_2888.
5. N-Acetylornithine => L-Ornithine. N-Acetylornithine + H2O <=> Acetate + L-Ornithine (R00669, EC 3.5.1.16). Catalysed by acetylornithine deacetylase: Rxyl_1036. Alternatively: N-Acetylornithine + L-Glutamate <=> L-Ornithine + N-Acetyl-L-glutamate (R02282, EC 2.3.1.35). Catalysed by glutamate N-acetyltransferase / amino-acid N-acetyltransferase: Rxyl_2886.

## Glycolysis, core module involving three-carbon compounds (module M00002, complete in this genome)
1. Glycerone phosphate <=> D-Glyceraldehyde 3-phosphate. D-Glyceraldehyde 3-phosphate <=> Glycerone phosphate (R01015, EC 5.3.1.1). Catalysed by triosephosphate isomerase (TIM): Rxyl_2003.
2. D-Glyceraldehyde 3-phosphate <=> 3-Phospho-D-glyceroyl phosphate. D-Glyceraldehyde 3-phosphate + Orthophosphate + NAD+ <=> 3-Phospho-D-glyceroyl phosphate + NADH + H+ (R01061, EC 1.2.1.12). Catalysed by glyceraldehyde 3-phosphate dehydrogenase (phosphorylating): Rxyl_2005.
3. 3-Phospho-D-glyceroyl phosphate <=> 3-Phospho-D-glycerate. ATP + 3-Phospho-D-glycerate <=> ADP + 3-Phospho-D-glyceroyl phosphate (R01512, EC 2.7.2.3). Catalysed by phosphoglycerate kinase: Rxyl_2004.
4. 3-Phospho-D-glycerate <=> 2-Phospho-D-glycerate. 2-Phospho-D-glycerate <=> 3-Phospho-D-glycerate (R01518, EC 5.4.2.12). Catalysed by 2,3-bisphosphoglycerate-independent phosphoglycerate mutase: Rxyl_2948.
5. 2-Phospho-D-glycerate <=> Phosphoenolpyruvate. 2-Phospho-D-glycerate <=> Phosphoenolpyruvate + H2O (R00658, EC 4.2.1.11). Catalysed by enolase 1/2/3: Rxyl_0912.
6. Phosphoenolpyruvate => Pyruvate. ATP + Pyruvate <=> ADP + Phosphoenolpyruvate (R00200, EC 2.7.1.40). Catalysed by pyruvate kinase: Rxyl_0913.

## Threonine biosynthesis, aspartate => homoserine => threonine (module M00018, complete in this genome)
1. L-Aspartate => 4-Phospho-L-aspartate. Reaction R00480 (Rxyl_0098, Rxyl_1090), as in step 1 of module M00016.
2. 4-Phospho-L-aspartate => L-Aspartate 4-semialdehyde. Reaction R02291 (Rxyl_1092), as in step 2 of module M00016.
3. L-Aspartate 4-semialdehyde => L-Homoserine. L-Homoserine + NAD+ <=> L-Aspartate 4-semialdehyde + NADH + H+ (R01773, EC 1.1.1.3). Catalysed by homoserine dehydrogenase: Rxyl_1091. Alternatively: L-Homoserine + NADP+ <=> L-Aspartate 4-semialdehyde + NADPH + H+ (R01775, EC 1.1.1.3). Catalysed by homoserine dehydrogenase: Rxyl_1091.
4. L-Homoserine => O-Phospho-L-homoserine. ATP + L-Homoserine <=> ADP + O-Phospho-L-homoserine (R01771, EC 2.7.1.39). Catalysed by homoserine kinase: Rxyl_3124.
5. O-Phospho-L-homoserine => L-Threonine. O-Phospho-L-homoserine + H2O <=> L-Threonine + Orthophosphate (R01466, EC 4.2.3.1). Catalysed by threonine synthase: Rxyl_3123.

## Pentose phosphate pathway, non-oxidative phase, fructose-6P => ribose-5P (module M00007, complete in this genome)
1. D-Fructose 6-phosphate + D-Glyceraldehyde 3-phosphate <=> D-Erythrose 4-phosphate + D-Xylulose 5-phosphate (R01067, EC 2.2.1.1). Catalysed by transketolase: Rxyl_0049.
2. D-Erythrose 4-phosphate + D-Fructose 6-phosphate <=> Sedoheptulose 7-phosphate + D-Glyceraldehyde 3-phosphate. Sedoheptulose 7-phosphate + D-Glyceraldehyde 3-phosphate <=> D-Erythrose 4-phosphate + D-Fructose 6-phosphate (R08575, EC 2.2.1.2). Catalysed by transaldolase: Rxyl_0048.
3. Sedoheptulose 7-phosphate + D-Glyceraldehyde 3-phosphate <=> D-Ribose 5-phosphate + D-Xylulose 5-phosphate (R01641, EC 2.2.1.1). Catalysed by transketolase: Rxyl_0049.
4. D-Xylulose 5-phosphate <=> D-Ribulose 5-phosphate. D-Ribulose 5-phosphate <=> D-Xylulose 5-phosphate (R01529, EC 5.1.3.1). Catalysed by ribulose-phosphate 3-epimerase: Rxyl_1363.
5. D-Ribulose 5-phosphate <=> D-Ribose 5-phosphate. D-Ribose 5-phosphate <=> D-Ribulose 5-phosphate (R01056, EC 5.3.1.6). Catalysed by ribose 5-phosphate isomerase A: Rxyl_0733.

## Citrate cycle, first carbon oxidation, oxaloacetate => 2-oxoglutarate (module M00010, complete in this genome)
1. Oxaloacetate + Acetyl-CoA => Citrate. Citrate + CoA <=> Acetyl-CoA + H2O + Oxaloacetate (R00351, EC 2.3.3.1, 2.3.3.5). Catalysed by citrate synthase: Rxyl_1676, Rxyl_2556, Rxyl_2557; 2-methylcitrate synthase: Rxyl_2401.
2. Citrate => Isocitrate. Citrate <=> cis-Aconitate + H2O (R01325, EC 4.2.1.3). Catalysed by aconitate hydratase A / 2-methylisocitrate dehydratase: Rxyl_0618, Rxyl_2824. Then: Isocitrate <=> cis-Aconitate + H2O (R01900, EC 4.2.1.3). Catalysed by aconitate hydratase A / 2-methylisocitrate dehydratase: Rxyl_0618, Rxyl_2824. Alternatively: Citrate <=> Isocitrate (R01324, EC 4.2.1.3). Catalysed by aconitate hydratase A / 2-methylisocitrate dehydratase: Rxyl_0618, Rxyl_2824.
3. Isocitrate => 2-Oxoglutarate. Isocitrate + NAD+ <=> 2-Oxoglutarate + CO2 + NADH + H+ (R00709, EC 1.1.1.41). Catalysed by isocitrate dehydrogenase (NAD+): Rxyl_1297, Rxyl_2072.

## Arginine biosynthesis, ornithine => arginine (module M00844, complete in this genome)
1. Carbamoyl phosphate + L-Ornithine => L-Citrulline. Carbamoyl phosphate + L-Ornithine <=> Orthophosphate + L-Citrulline (R01398, EC 2.1.3.3). Catalysed by ornithine carbamoyltransferase: Rxyl_2889.
2. L-Citrulline + L-Aspartate => N-(L-Arginino)succinate. ATP + L-Citrulline + L-Aspartate <=> AMP + Diphosphate + N-(L-Arginino)succinate (R01954, EC 6.3.4.5). Catalysed by argininosuccinate synthase: Rxyl_2882.
3. N-(L-Arginino)succinate => L-Arginine + Fumarate. N-(L-Arginino)succinate <=> Fumarate + L-Arginine (R01086, EC 4.3.2.1). Catalysed by argininosuccinate lyase: Rxyl_0979.

## Valine/isoleucine biosynthesis, pyruvate => valine / 2-oxobutanoate => isoleucine (module M00019, partly present)
1. Pyruvate => (S)-2-Acetolactate. (S)-2-Acetolactate + CO2 <=> 2 Pyruvate (R00226, EC 2.2.1.6). Catalysed by acetolactate synthase I/II/III large subunit: Rxyl_2477, Rxyl_3125.
2. (S)-2-Acetolactate <=> 3-Hydroxy-3-methyl-2-oxobutanoic acid (R05071, EC 1.1.1.86). Catalysed by ketol-acid reductoisomerase: Rxyl_3127.
3. 3-Hydroxy-3-methyl-2-oxobutanoic acid => (R)-2,3-Dihydroxy-3-methylbutanoate. (R)-2,3-Dihydroxy-3-methylbutanoate + NADP+ <=> 3-Hydroxy-3-methyl-2-oxobutanoic acid + NADPH + H+ (R04440, EC 1.1.1.86). Catalysed by ketol-acid reductoisomerase: Rxyl_3127.
Alternative to steps 2-3: (S)-2-Acetolactate => (R)-2,3-Dihydroxy-3-methylbutanoate. (R)-2,3-Dihydroxy-3-methylbutanoate + NADP+ <=> (S)-2-Acetolactate + NADPH + H+ (R04439, EC 1.1.1.86). Catalysed by ketol-acid reductoisomerase: Rxyl_3127.
4. (R)-2,3-Dihydroxy-3-methylbutanoate => 3-Methyl-2-oxobutanoic acid. (R)-2,3-Dihydroxy-3-methylbutanoate <=> 3-Methyl-2-oxobutanoic acid + H2O (R04441, EC 4.2.1.9). Catalysed by dihydroxy-acid dehydratase: Rxyl_0835, Rxyl_1326.
5. 3-Methyl-2-oxobutanoic acid <=> L-Valine. L-Valine + 2-Oxoglutarate <=> 3-Methyl-2-oxobutanoic acid + L-Glutamate (R01214, EC 2.6.1.42). Catalysed by branched-chain amino acid aminotransferase: Rxyl_0760, Rxyl_3128.
6. New starting compound: 2-Oxobutanoate => (S)-2-Aceto-2-hydroxybutanoate. Pyruvate + 2-Oxobutanoate <=> (S)-2-Aceto-2-hydroxybutanoate + CO2 (R08648, EC 2.2.1.6). Catalysed by acetolactate synthase I/II/III large subunit: Rxyl_2477, Rxyl_3125.
7. (S)-2-Aceto-2-hydroxybutanoate <=> (R)-3-Hydroxy-3-methyl-2-oxopentanoate (R05069, EC 1.1.1.86). Catalysed by ketol-acid reductoisomerase: Rxyl_3127.
8. (R)-3-Hydroxy-3-methyl-2-oxopentanoate => (R)-2,3-Dihydroxy-3-methylpentanoate. (R)-2,3-Dihydroxy-3-methylpentanoate + NADP+ <=> (R)-3-Hydroxy-3-methyl-2-oxopentanoate + NADPH + H+ (R05068, EC 1.1.1.86). Catalysed by ketol-acid reductoisomerase: Rxyl_3127.
9. (R)-2,3-Dihydroxy-3-methylpentanoate => (S)-3-Methyl-2-oxopentanoic acid. (R)-2,3-Dihydroxy-3-methylpentanoate <=> (S)-3-Methyl-2-oxopentanoic acid + H2O (R05070, EC 4.2.1.9). Catalysed by dihydroxy-acid dehydratase: Rxyl_0835, Rxyl_1326.
10. (S)-3-Methyl-2-oxopentanoic acid <=> L-Isoleucine. L-Isoleucine + 2-Oxoglutarate <=> (S)-3-Methyl-2-oxopentanoic acid + L-Glutamate (R02199, EC 2.6.1.42). Catalysed by branched-chain amino acid aminotransferase: Rxyl_0760, Rxyl_3128.

## Methionine biosynthesis, aspartate => homoserine => methionine (module M00017, partly present)
1. L-Aspartate => 4-Phospho-L-aspartate. Reaction R00480 (Rxyl_0098, Rxyl_1090), as in step 1 of module M00016.
2. 4-Phospho-L-aspartate => L-Aspartate 4-semialdehyde. Reaction R02291 (Rxyl_1092), as in step 2 of module M00016.
3. L-Aspartate 4-semialdehyde => L-Homoserine. Reaction R01773 (Rxyl_1091), as in step 3 of module M00018. Alternatively: Reaction R01775 (Rxyl_1091), as in step 3 of module M00018.
4. L-Homoserine => O-Succinyl-L-homoserine. Succinyl-CoA + L-Homoserine <=> CoA + O-Succinyl-L-homoserine (R01777, EC 2.3.1.46). Catalysed by homoserine O-acetyltransferase/O-succinyltransferase: Rxyl_1089.
5. O-Succinyl-L-homoserine => L-Cystathionine. Reaction R03260. No gene is listed for this step.
6. From the product of step 3: L-Homoserine => O-Phospho-L-homoserine. Reaction R01771 (Rxyl_3124), as in step 4 of module M00018.
7. O-Phospho-L-homoserine => L-Cystathionine. Reaction R13363. No gene is listed for this step.
8. L-Cystathionine => L-Homocysteine. Reaction R01286. No gene is listed for this step.
9. L-Homocysteine => L-Methionine. 5-Methyltetrahydrofolate + L-Homocysteine <=> Tetrahydrofolate + L-Methionine (R00946, EC 2.1.1.13). Catalysed by methionine synthase / methylenetetrahydrofolate reductase (NADH): Rxyl_0843. Alternatively: 5-Methyltetrahydropteroyltri-L-glutamate + L-Homocysteine <=> Tetrahydropteroyltri-L-glutamate + L-Methionine (R04405, EC 2.1.1.14). Catalysed by 5-methyltetrahydropteroyltriglutamate--homocysteine methyltransferase: Rxyl_0841.

## Phenylalanine biosynthesis, chorismate => phenylpyruvate => phenylalanine (module M00024, partly present)
1. Chorismate <=> Prephenate (R01715, EC 5.4.99.5). Catalysed by chorismate mutase: Rxyl_0727; chorismate mutase / prephenate dehydratase: Rxyl_1244.
2. Prephenate => Phenylpyruvate. Prephenate <=> Phenylpyruvate + H2O + CO2 (R01373, EC 4.2.1.51). Catalysed by chorismate mutase / prephenate dehydratase: Rxyl_1244.
3. Phenylpyruvate => L-Phenylalanine. L-Phenylalanine + 2-Oxoglutarate <=> Phenylpyruvate + L-Glutamate (R00694, EC 2.6.1.9). Catalysed by histidinol-phosphate aminotransferase: Rxyl_0726.

## Tyrosine biosynthesis, chorismate => HPP => tyrosine (module M00025, partly present)
1. Chorismate => Prephenate. Reaction R01715 (Rxyl_0727, Rxyl_1244), as in step 1 of module M00024.
2. Prephenate => 3-(4-Hydroxyphenyl)pyruvate. Prephenate + NAD+ <=> 3-(4-Hydroxyphenyl)pyruvate + CO2 + NADH + H+ (R01728, EC 1.3.1.12). Catalysed by prephenate dehydrogenase: Rxyl_0725.
3. 3-(4-Hydroxyphenyl)pyruvate => L-Tyrosine. L-Tyrosine + 2-Oxoglutarate <=> 3-(4-Hydroxyphenyl)pyruvate + L-Glutamate (R00734, EC 2.6.1.9). Catalysed by histidinol-phosphate aminotransferase: Rxyl_0726.

## Isoleucine biosynthesis, pyruvate => 2-oxobutanoate (module M00535, partly present)
1. Pyruvate => (R)-2-Methylmalate. Reaction R07399. No gene is listed for this step.
2. (R)-2-Methylmalate => 2-Methylmaleate. (R)-2-Methylmalate <=> 2-Methylmaleate + H2O (R03896, EC 4.2.1.35). Catalysed by 3-isopropylmalate/(R)-2-methylmalate dehydratase large subunit: Rxyl_0278, Rxyl_1693; 3-isopropylmalate/(R)-2-methylmalate dehydratase small subunit: Rxyl_0279, Rxyl_1692.
3. 2-Methylmaleate => D-erythro-3-Methylmalate. 2-Methylmaleate + H2O <=> D-erythro-3-Methylmalate (R03898, EC 4.2.1.35). Catalysed by 3-isopropylmalate/(R)-2-methylmalate dehydratase large subunit: Rxyl_0278, Rxyl_1693; 3-isopropylmalate/(R)-2-methylmalate dehydratase small subunit: Rxyl_0279, Rxyl_1692.
4. D-erythro-3-Methylmalate => 2-Oxobutanoate. 2-Oxobutanoate + CO2 + NADH + H+ <=> D-erythro-3-Methylmalate + NAD+ (R00994, EC 1.1.1.85). Catalysed by 3-isopropylmalate dehydrogenase: Rxyl_3130.

## Further reactions
N-Acetyl-L-citrulline => L-Citrulline. N-Acetyl-L-citrulline + H2O <=> Acetate + L-Citrulline (R09107, EC 3.5.1.16). Catalysed by acetylornithine deacetylase: Rxyl_1036.
2,3,4,5-Tetrahydrodipicolinate => LL-2,6-Diaminoheptanedioate. LL-2,6-Diaminoheptanedioate + 2-Oxoglutarate <=> 2,3,4,5-Tetrahydrodipicolinate + L-Glutamate + H2O (R07613, EC 2.6.1.83). Catalysed by LL-diaminopimelate aminotransferase: Rxyl_0074.
L-Methionine => S-Adenosyl-L-methionine. Orthophosphate + Diphosphate + S-Adenosyl-L-methionine <=> ATP + L-Methionine + H2O (R00177, EC 2.5.1.6). Catalysed by S-adenosylmethionine synthetase: Rxyl_1470.
L-Arginine => L-Ornithine + Urea. L-Arginine + H2O <=> L-Ornithine + Urea (R00551, EC 3.5.3.1). Catalysed by arginase: Rxyl_1270.
D-Fructose 6-phosphate <=> D-Fructose 1,6-bisphosphate. ATP + D-Fructose 6-phosphate <=> ADP + D-Fructose 1,6-bisphosphate (R00756, EC 2.7.1.11). Catalysed by ATP-dependent phosphofructokinase / diphosphate-dependent phosphofructokinase: Rxyl_2082, Rxyl_2588.
D-Fructose 1,6-bisphosphate <=> D-Glyceraldehyde 3-phosphate. D-Fructose 1,6-bisphosphate <=> Glycerone phosphate + D-Glyceraldehyde 3-phosphate (R01068, EC 4.1.2.13). Catalysed by fructose-bisphosphate aldolase, class I: Rxyl_2541.
(S)-1-Pyrroline-5-carboxylate => L-Proline. L-Proline + NADP+ <=> (S)-1-Pyrroline-5-carboxylate + NADPH + H+ (R01251, EC 1.5.1.2). Catalysed by pyrroline-5-carboxylate reductase: Rxyl_1485.
3-Phospho-D-glycerate <=> 3-Phosphonooxypyruvate. 3-Phospho-D-glycerate + NAD+ <=> 3-Phosphonooxypyruvate + NADH + H+ (R01513, EC 1.1.1.95). Catalysed by D-3-phosphoglycerate dehydrogenase / 2-oxoglutarate reductase: Rxyl_0837.
L-Arogenate => L-Phenylalanine. L-Arogenate <=> L-Phenylalanine + H2O + CO2 (R00691, EC 4.2.1.51). Catalysed by chorismate mutase / prephenate dehydratase: Rxyl_1244.
O-Acetyl-L-serine + Hydrogen sulfide => L-Cysteine. O-Acetyl-L-serine + Hydrogen sulfide <=> L-Cysteine + Acetate (R00897, EC 2.5.1.47). Catalysed by cysteine synthase: Rxyl_0463, Rxyl_0763, Rxyl_3192.
D-Ribose 5-phosphate => 5-Phospho-alpha-D-ribose 1-diphosphate. ATP + D-Ribose 5-phosphate <=> AMP + 5-Phospho-alpha-D-ribose 1-diphosphate (R01049, EC 2.7.6.1). Catalysed by ribose-phosphate pyrophosphokinase: Rxyl_0895.
L-Aspartate 4-semialdehyde => L-2,4-Diaminobutanoate. L-Glutamate + L-Aspartate 4-semialdehyde <=> 2-Oxoglutarate + L-2,4-Diaminobutanoate (R06977, EC 2.6.1.76). Catalysed by diaminobutyrate-2-oxoglutarate transaminase: Rxyl_0412.
Pyruvate => Oxaloacetate. ATP + Pyruvate + HCO3- <=> ADP + Orthophosphate + Oxaloacetate (R00344, EC 6.4.1.1). Catalysed by pyruvate carboxylase: Rxyl_2041.
3-Methyl-2-oxobutanoic acid => alpha-Isopropylmalate. alpha-Isopropylmalate + CoA <=> Acetyl-CoA + 3-Methyl-2-oxobutanoic acid + H2O (R01213, EC 2.3.3.13). Catalysed by 2-isopropylmalate synthase: Rxyl_3129, Rxyl_3131.
alpha-Isopropylmalate => (2R,3S)-3-Isopropylmalate. (2R,3S)-3-Isopropylmalate <=> alpha-Isopropylmalate (R10170, EC 4.2.1.33). Catalysed by 3-isopropylmalate/(R)-2-methylmalate dehydratase large subunit: Rxyl_0278, Rxyl_1693; 3-isopropylmalate/(R)-2-methylmalate dehydratase small subunit: Rxyl_0279, Rxyl_1692.
(2R,3S)-3-Isopropylmalate => 4-Methyl-2-oxopentanoate. (2R,3S)-3-Isopropylmalate + NAD+ <=> 4-Methyl-2-oxopentanoate + CO2 + NADH + H+ (R10052, EC 1.1.1.85). Catalysed by 3-isopropylmalate dehydrogenase: Rxyl_3130.
L-Glutamate => L-Glutamine. ATP + L-Glutamate + Ammonia <=> ADP + Orthophosphate + L-Glutamine (R00253, EC 6.3.1.2). Catalysed by glutamine synthetase: Rxyl_1031, Rxyl_1125, Rxyl_2498, Rxyl_3196.
L-Glutamine => L-Glutamate. 2 L-Glutamate + NADP+ <=> L-Glutamine + 2-Oxoglutarate + NADPH + H+ (R00114, EC 1.4.1.13). Catalysed by glutamate synthase (NADPH) small chain: Rxyl_0342.
L-Threonine <=> Glycine. L-Threonine <=> Glycine + Acetaldehyde (R00751, EC 4.1.2.48). Catalysed by threonine aldolase: Rxyl_0796.
Glycine <=> L-Serine. 5,10-Methylenetetrahydrofolate + Glycine + H2O <=> Tetrahydrofolate + L-Serine (R00945, EC 2.1.2.1). Catalysed by glycine hydroxymethyltransferase: Rxyl_0469, Rxyl_1649.
(S)-1-Pyrroline-5-carboxylate => L-Proline. L-Proline + NAD+ <=> (S)-1-Pyrroline-5-carboxylate + NADH + H+ (R01248, EC 1.5.1.2). Catalysed by pyrroline-5-carboxylate reductase: Rxyl_1485.
O-Phospho-L-serine => L-Cysteine. O-Phospho-L-serine + Hydrogen sulfide <=> L-Cysteine + Orthophosphate (R07274, EC 2.5.1.47). Catalysed by cysteine synthase: Rxyl_0463, Rxyl_0763, Rxyl_3192.
O-Acetyl-L-serine => S-Sulfo-L-cysteine. O-Acetyl-L-serine + Thiosulfate <=> S-Sulfo-L-cysteine + Acetate (R03132, EC 2.5.1.144). Catalysed by S-sulfo-L-cysteine synthase (O-acetyl-L-serine-dependent): Rxyl_0746.
L-Histidinol => L-Histidine. L-Histidinol + 2 NAD+ + H2O <=> L-Histidine + 2 NADH + 2 H+ (R01158, EC 1.1.1.23). Catalysed by histidinol dehydrogenase: Rxyl_1102.
L-Leucine <=> 4-Methyl-2-oxopentanoate. L-Leucine + 2-Oxoglutarate <=> 4-Methyl-2-oxopentanoate + L-Glutamate (R01090, EC 2.6.1.42). Catalysed by branched-chain amino acid aminotransferase: Rxyl_0760, Rxyl_3128.

## Modules complete in this genome
Lysine biosynthesis, DAP aminotransferase pathway, aspartate => lysine (M00527)
Shikimate pathway, phosphoenolpyruvate + erythrose-4P => chorismate (M00022)
Tryptophan biosynthesis, chorismate => tryptophan (M00023)
Histidine biosynthesis, PRPP => histidine (M00026)
Ornithine biosynthesis, glutamate => ornithine (M00028)
Citrate cycle, first carbon oxidation, oxaloacetate => 2-oxoglutarate (M00010)
Glycolysis, core module involving three-carbon compounds (M00002)
PRPP biosynthesis, ribose-5P => PRPP (M00005)
Pentose phosphate pathway, non-oxidative phase, fructose-6P => ribose-5P (M00007)
Lysine biosynthesis, succinyl-DAP pathway, aspartate => lysine (M00016)
Threonine biosynthesis, aspartate => homoserine => threonine (M00018)
Leucine biosynthesis, 2-oxoisovalerate => 2-oxoisocaproate (M00432)
Arginine biosynthesis, ornithine => arginine (M00844)
